gluconeogenesis I in an organism or community that the file does not name
Subsystem of Oscillatoria-nigro-viridis (paromita98/RECONSTRUCTION-OF-GENOME-SCALE-METABOLIC-MODEL), a genome-scale metabolic model of an organism or community that the file does not name. It holds 23 reactions and 13 genes.

1. (S)-malate:NAD+ oxidoreductase (decarboxylating), EC 1.1.1.38
   NAD + L-Malate -> CO2 + Pyruvate + NADH  (cytosol)
   Genes: NC_019729_1_3865146_3866378

2. ATP:pyruvate,water phosphotransferase, EC 2.7.9.2
   H2O + Pyruvate + ATP -> Phosphate + 3 H+ + AMP + Phosphoenolpyruvate  (cytosol)
   Genes: NC_019729_1_5347898_5350258

3. ATP:oxaloacetate carboxy-lyase (transphosphorylating;phosphoenolpyruvate-forming), EC 4.1.1.49
   ATP + Oxaloacetate <-> CO2 + ADP + Phosphoenolpyruvate  (cytosol)

4. 2-phospho-D-glycerate hydro-lyase (phosphoenolpyruvate-forming), EC 4.2.1.11
   2-Phospho-D-glycerate <-> H2O + Phosphoenolpyruvate  (cytosol)
   Genes: NC_019729_1_5666461_5667729

5. (S)-Malate:NADP+ oxidoreductase(oxaloacetate-decarboxylating), EC 1.1.1.40
   NADP + L-Malate -> CO2 + Pyruvate + NADPH  (cytosol)
   Genes: NC_019729_1_3865146_3866378

6. (S)-malate:NAD+ oxidoreductase, EC 1.1.1.37
   NAD + L-Malate <-> H+ + NADH + Oxaloacetate  (cytosol)
   Genes: NC_019729_1_5493174_5493995

7. oxaloacetate carboxy-lyase (pyruvate-forming), EC 1.1.1.38
   H+ + Oxaloacetate -> CO2 + Pyruvate  (cytosol)
   Genes: NC_019729_1_3865146_3866378

8. D-Fructose-1,6-bisphosphate 1-phosphohydrolase, EC 3.1.3.11
   H2O + D-fructose-1,6-bisphosphate -> Phosphate + D-fructose-6-phosphate  (cytosol)
   Genes: NC_019729_1_3284662_3285645 or NC_019729_1_4993800_4994834

9. D-glucose-6-phosphate aldose-ketose-isomerase, EC 5.3.1.9
   D-glucose-6-phosphate <-> D-fructose-6-phosphate  (cytosol)
   Genes: NC_019729_1_5842249_5843790

10. beta-D-Glucose 6-phosphate ketol-isomerase, EC 5.3.1.9
   beta-D-Glucose 6-phosphate <-> D-fructose-6-phosphate  (cytosol)
   Genes: NC_019729_1_5842249_5843790

11. D-fructose-1,6-bisphosphate D-glyceraldehyde-3-phosphate-lyase (glycerone-phosphate-forming), EC 4.1.2.13, 4.1.2.7
   D-fructose-1,6-bisphosphate <-> Glycerone-phosphate + Glyceraldehyde3-phosphate  (cytosol)
   Genes: NC_019729_1_2340073_2341128

12. D-glyceraldehyde-3-phosphate aldose-ketose-isomerase, EC 5.3.1.1
   Glyceraldehyde3-phosphate <-> Glycerone-phosphate  (cytosol)
   Genes: NC_019729_1_1520301_1519579

13. Sedoheptulose 1,7-bisphosphate D-glyceraldehyde-3-phosphate-lyase, EC 4.1.2.13, 4.1.2.7
   Sedoheptulose 1,7-bisphosphate <-> Glycerone-phosphate + D-Erythrose4-phosphate  (cytosol)
   Genes: NC_019729_1_2340073_2341128

14. D-Fructose 1-phosphate D-glyceraldehyde-3-phosphate-lyase, EC 4.1.2.13, 4.1.2.7
   D-fructose-1-phosphate <-> Glycerone-phosphate + D-Glyceraldehyde  (cytosol)
   Genes: NC_019729_1_2340073_2341128

15. beta-D-fructose-1,6-bisphosphate D-glyceraldehyde-3-phosphate-lyase (glycerone-phosphate-forming), EC 4.1.2.13, 4.1.2.7
   1,6-di-O-phosphonato-beta-D-fructofuranose <-> Glycerone-phosphate + Glyceraldehyde3-phosphate  (cytosol)
   Genes: NC_019729_1_2340073_2341128

16. D-Glyceraldehyde-3-phosphate:NAD+ oxidoreductase(phosphorylating), EC 1.2.1.12
   Phosphate + NAD + Glyceraldehyde3-phosphate <-> H+ + NADH + 1,3-Bisphospho-D-glycerate  (cytosol)
   Genes: NC_019729_1_30837_29818 or NC_019729_1_5852133_5853125

17. ATP:3-phospho-D-glycerate 1-phosphotransferase, EC 2.7.2.3
   3-Phosphoglycerate + ATP <-> ADP + 1,3-Bisphospho-D-glycerate  (cytosol)
   Genes: NC_019729_1_4608860_4607667

18. 2-Phospho-D-glycerate 2,3-phosphomutase, EC 5.4.2.12
   2-Phospho-D-glycerate <-> 3-Phosphoglycerate  (cytosol)
   Genes: NC_019729_1_1617412_1618938

19. alpha-D-Glucose 6-phosphate ketol-isomerase, EC 5.3.1.9
   D-glucose-6-phosphate <-> beta-D-Glucose 6-phosphate  (cytosol)
   Genes: NC_019729_1_5842249_5843790

20. 3-Phospho-D-erythronate hydro-lyase, EC 4.2.1.11
   3-Phospho-D-erythronate <-> H2O + Phosphoenol-4-deoxy-3-tetrulosonate  (cytosol)
   Genes: NC_019729_1_5666461_5667729

21. alpha-D-Glucose 6-phosphate ketol-isomerase, EC 5.3.1.9
   6-O-phosphonato-alpha-D-glucopyranose <-> 6-O-phosphonato-beta-D-fructofuranose  (cytosol)
   Genes: NC_019729_1_5842249_5843790

22. beta-D-Fructose 1,6-bisphosphate 1-phosphohydrolase, EC 3.1.3.11
   H2O + 1,6-di-O-phosphonato-beta-D-fructofuranose -> Phosphate + 6-O-phosphonato-beta-D-fructofuranose  (cytosol)
   Genes: NC_019729_1_3284662_3285645 or NC_019729_1_4993800_4994834

23. Fructose-bisphosphatase, EC 3.1.3.11
   H2O + 1,6-di-O-phosphonato-beta-D-fructofuranose -> Phosphate + D-fructose-6-phosphate  (cytosol)
   Genes: NC_019729_1_3284662_3285645 or NC_019729_1_4993800_4994834